Methylomicrobium (SergioBordel/ModelsMethanotrophs): D-Alanine metabolism
Organism: Methylotuvimicrobium alcaliphilum
3 reactions and 2 genes.
The model file names no subsystems; reactions are grouped by the subsystem or pathway that their identifiers have in BiGG, VMH, KEGG or MetaCyc, so a group may be only a fragment of its pathway.

1. alanine racemase, EC 5.1.1.1
   L-Alanine <-> D-Alanine  (cytosol_0)
   Genes: 6666666.308629.peg.2573

2. D-Alanine:2-oxoglutarate aminotransferase, EC 2.6.1.21
   2-Oxoglutarate + D-Alanine <-> Pyruvate + D-Glutamate  (cytosol_0)
   Genes: 6666666.308629.peg.3609

3. D-AlanineD-Alanine ligase (ADP-forming), EC 6.3.2.4
   ATP + 2 D-Alanine -> ADP + Phosphate + H+ + Ala-Ala  (cytosol_0)